SRR9205697.asm1 (Gibbons-Lab/2021_microbiome_course_data): Transport, extracellular
Organism: an organism or community that the file does not name
33 reactions and 20 genes.
The model file names no subsystems; reactions are grouped by the subsystem or pathway that their identifiers have in BiGG, VMH, KEGG or MetaCyc, so a group may be only a fragment of its pathway.

1. Acetaldehyde reversible transport
   Acetaldehyde [extracellular space] ⇌ Acetaldehyde [cytosol]
   Genes: none (spontaneous)

2. Transport of N-Acetyl-L-Glutamate, Diffusion
   N-Acetyl-L-glutamate [cytosol] ⇌ N-Acetyl-L-glutamate [extracellular space]

3. N-acetyl-D-mannosamine transport via PTS
   N-Acetyl-D-mannosamine [extracellular space] + Phosphoenolpyruvate [cytosol] → N-Acetyl-D-mannosamine 6-phosphate [cytosol] + Pyruvate [cytosol]
   Genes: k141_29_62

4. 2 oxoglutarate reversible transport via symport
   2-Oxoglutarate [extracellular space] + H+ [extracellular space] → 2-Oxoglutarate [cytosol] + H+ [cytosol]
   Genes: k141_59_203

5. L alanine reversible transport via proton symport
   L-Alanine [extracellular space] + H+ [extracellular space] → L-Alanine [cytosol] + H+ [cytosol]
   Genes: k141_18_233

6. Alanine-Sodium symporter
   L-Alanine [extracellular space] + Sodium [extracellular space] → L-Alanine [cytosol] + Sodium [cytosol]
   Genes: k141_18_233 or k141_18_314

7. L-asparagine transport in via sodium symport
   L-Asparagine [extracellular space] + Sodium [extracellular space] → L-Asparagine [cytosol] + Sodium [cytosol]
   Genes: k141_18_314

8. Benzoate transport (diffusion)
   Benzoate [extracellular space] ⇌ Benzoate [cytosol]
   Genes: none (spontaneous)

9. CAATPS
   ATP [cytosol] + 2 Calcium [cytosol] + H2O [cytosol] → ADP [cytosol] + 2 Calcium [extracellular space] + H+ [extracellular space] + Phosphate [cytosol]
   Genes: k141_6_12

10. CO2 transporter via diffusion
   CO2 [extracellular space] ⇌ CO2 [cytosol]
   Genes: k141_59_77 (can also be spontaneous)

11. Ethanolamine transport via diffusion  extracellular
   Ethanolamine [extracellular space] ⇌ Ethanolamine [cytosol]

12. Iron  II  transport
   Fe2+ [extracellular space] → Fe2+ [cytosol]
   Genes: k141_22_157 or k141_29_44 or k141_33_257 or k141_5_86

13. Formate transport via diffusion
   Formate [cytosol] → Formate [extracellular space]
   Genes: k141_45_99

14. Glycoaldehydye reversible transport
   Glycolaldehyde [extracellular space] ⇌ Glycolaldehyde [cytosol]

15. Glyceraldehyde facilitated diffusion
   D-Glyceraldehyde [extracellular space] ⇌ D-Glyceraldehyde [cytosol]
   Genes: k141_59_77

16. Glycerol transport via channel
   Glycerol [cytosol] ⇌ Glycerol [extracellular space]
   Genes: k141_59_77

17. Glycine reversible transport via proton symport
   Glycine [extracellular space] + H+ [extracellular space] → Glycine [cytosol] + H+ [cytosol]
   Genes: k141_18_233

18. Glycine transport via sodium symport
   Glycine [extracellular space] + Sodium [extracellular space] → Glycine [cytosol] + Sodium [cytosol]
   Genes: k141_18_233 or k141_18_314

19. Guanine transport
   Guanine [extracellular space] ⇌ Guanine [cytosol]
   Genes: k141_59_33

20. H2O transport via diffusion
   H2O [extracellular space] ⇌ H2O [cytosol]
   Genes: k141_59_77 (can also be spontaneous)

21. Lactose transport via proton symport
   H+ [extracellular space] + Lactose [extracellular space] → H+ [cytosol] + Lactose [cytosol]

22. D mannose transport in via proton symport
   H+ [extracellular space] + D-Mannose [extracellular space] → H+ [cytosol] + D-Mannose [cytosol]
   Genes: k141_18_205 or k141_40_19

23. Sodium proton antiporter  HNA is 11
   H+ [extracellular space] + Sodium [cytosol] → H+ [cytosol] + Sodium [extracellular space]
   Genes: k141_18_463 or k141_30_19 or k141_6_46 or k141_6_83

24. Nicotinamide acid uptake
   Nicotinamide [extracellular space] ⇌ Nicotinamide [cytosol]

25. Ammonia reversible transport
   Ammonium [extracellular space] ⇌ Ammonium [cytosol]
   Genes: k141_59_77

26. NO transport (diffusion)
   Nitric oxide [extracellular space] ⇌ Nitric oxide [cytosol]

27. Octadecenoate  n C181  transport in via uniport
   Octadecenoate (n-C18:1) [extracellular space] ⇌ Octadecenoate (n-C18:1) [cytosol]

28. Heme transport
   Protoheme [extracellular space] ⇌ Protoheme [cytosol]

29. Phosphate reversible transport via symport
   H+ [extracellular space] + Phosphate [extracellular space] → H+ [cytosol] + Phosphate [cytosol]
   Genes: k141_18_238

30. Spermidine transport in via proton antiport
   H+ [extracellular space] + Spermidine [cytosol] → H+ [cytosol] + Spermidine [extracellular space]
   Genes: k141_22_15

31. Thymine reversible transport via facilated diffusion
   Thymine [extracellular space] ⇌ Thymine [cytosol]
   Genes: k141_59_33

32. Uracil transport via facilated diffusion
   Uracil [extracellular space] ⇌ Uracil [cytosol]
   Genes: k141_59_33

33. D xylose reversible transport
   D-Xylose [extracellular space] ⇌ D-Xylose [cytosol]

Genes: k141_29_62, k141_59_203, k141_18_233, k141_18_314, k141_6_12, k141_59_77, k141_22_157, k141_29_44, k141_33_257, k141_5_86, k141_45_99, k141_59_33, k141_18_205, k141_40_19, k141_18_463, k141_30_19, k141_6_46, k141_6_83, k141_18_238, k141_22_15